Phenylalanine, tyrosine and tryptophan biosynthesis in Clostridium botulinum A2 str. Kyoto
Subsystem of 536232.3 (emmamglass/PATHGENN), a genome-scale metabolic model of Clostridium botulinum A2 str. Kyoto. It holds 11 reactions and 18 genes.
The model file names no subsystems; reactions are grouped by the subsystem or pathway that their identifiers have in BiGG, VMH, KEGG or MetaCyc, so a group may be only a fragment of its pathway.
Identifiers like ptp:RCA23_c30470 are KEGG genes, often of other species, which seem to stand in for this genome's matching genes.

1. Shikimate 5-Dehydrogenase, EC 1.1.1.25, 1.1.1.282
   Shikimate + NADP <-> 3-Dehydroshikimate + NADPH + H+  (cytosol)
   Genes: ptp:RCA23_c30470 or cbo:CBO2540 or puv:PUV_21100

2. 3-DEHYDROQUINATE-DEHYDRATASE-RXN, EC 4.2.1.10
   5-Dehydroquinate <-> H2O + 3-Dehydroshikimate  (cytosol)
   Genes: cby:CLM_2115 or puv:PUV_21100

3. L-Arogenate hydro-lyase (decarboxylating), EC 4.2.1.51, 4.2.1.91
   Pretyrosine + H+ -> L-Phenylalanine + H2O + CO2  (cytosol)
   Genes: bfd:NCTC4823_02427 or bro:BRAD285_3567 or eae:EAE_01295 or ean:Eab7_1174 or apm:HIMB5_00007260

4. L-arogenate:2-oxoglutarate aminotransferase, EC 2.6.1.57, 2.6.1.78
   Oxaloacetate + Pretyrosine <-> L-Aspartate + Prephenate  (cytosol)
   Genes: mdv:C5Q96_00430

5. Prephenate Dehydratase, EC 4.2.1.51, 4.2.1.91
   H+ + Prephenate -> Phenylpyruvate + H2O + CO2  (cytosol)
   Genes: bfd:NCTC4823_02427 or bro:BRAD285_3567 or eae:EAE_01295 or ean:Eab7_1174 or apm:HIMB5_00007260

6. Dahpsyn-Rxn.N, EC 2.5.1.54, 4.1.2.15
   H2O + Phosphoenolpyruvate + D-Erythrose4-phosphate -> DAHP + Phosphate  (cytosol)
   Genes: cbo:CBO1472

7. 3-Dehydroquinate-Synthase-Rxn.D, EC 4.2.3.4
   DAHP -> Phosphate + 5-Dehydroquinate  (cytosol)
   Genes: cby:CLM_2357 or cbo:CBO1470

8. ATP:shikimate 3-phosphotransferase, EC 2.7.1.71
   ATP + Shikimate <-> 3-phosphoshikimate + ADP + H+  (cytosol)
   Genes: cby:CLM_2116

9. 3-Phosphoshikimate 1-Carboxyvinyltransferase, EC 2.5.1.19
   Phosphoenolpyruvate + 3-phosphoshikimate -> Phosphate + 5-O--1-Carboxyvinyl-3-phosphoshikimate  (cytosol)
   Genes: cby:CLM_1710

10. Chorismate Synthase, EC 4.2.3.5
   5-O--1-Carboxyvinyl-3-phosphoshikimate -> Phosphate + Chorismate  (cytosol)
   Genes: cby:CLM_3412

11. Chorismate Mutase, EC 5.4.99.5
   Chorismate -> Prephenate  (cytosol)
   Genes: cby:CLM_1966 or cbo:CBO3010

Genes: cby:CLM_1966, cbo:CBO3010, ptp:RCA23_c30470, cbo:CBO2540, puv:PUV_21100, bfd:NCTC4823_02427, bro:BRAD285_3567, eae:EAE_01295, ean:Eab7_1174, apm:HIMB5_00007260, mdv:C5Q96_00430, cby:CLM_3412, cbo:CBO1472, cby:CLM_2116, cby:CLM_2115, cby:CLM_2357, cbo:CBO1470, cby:CLM_1710